A KEGG organism pathway
Organism: Stenotrophomonas sp. P2112 (Prokaryotes > Bacteria > other Gammaproteobacteria > Stenotrophomonas)
Derived from the reference map by orthology, which does not show that the pathway is active here.
Only part of this genome's gene assignments is listed here.

## Reactions
  L-Glutamate <=> Ammonia + 2-Oxoglutarate. L-Glutamate + NADP+ + H2O <=> 2-Oxoglutarate + Ammonia + NADPH + H+ (R00248, EC 1.4.1.13). Catalysed by glutamate synthase (NADPH) large chain: gltB (ACEPA4_00305).
  L-Glutamine + 2-Oxoglutarate => L-Glutamate. 2 L-Glutamate + NADP+ <=> L-Glutamine + 2-Oxoglutarate + NADPH + H+ (R00114, EC 1.4.1.13). Catalysed by glutamate synthase (NADPH) large chain: gltB.
  L-Glutamine => Ammonia + L-Glutamate. L-Glutamine + H2O <=> L-Glutamate + Ammonia (R00256, EC 6.3.5.5). Catalysed by carbamoyl-phosphate synthase large subunit: carB (ACEPA4_09265); carbamoyl-phosphate synthase small subunit: carA (ACEPA4_09260).
  L-Glutamine => Carbamoyl phosphate. 2 ATP + L-Glutamine + HCO3- + H2O <=> 2 ADP + Orthophosphate + L-Glutamate + Carbamoyl phosphate (R00575, EC 6.3.5.5). Catalysed by carbamoyl-phosphate synthase large subunit: carB; carbamoyl-phosphate synthase small subunit: carA.
  2-Oxoglutaramate => 2-Oxoglutarate. 2-Oxoglutaramate + H2O <=> 2-Oxoglutarate + Ammonia (R00269, EC 3.5.1.3). Catalysed by omega-amidase: ACEPA4_13325.
  L-Glutamine => 5-Phosphoribosylamine. 5-Phosphoribosylamine + Diphosphate + L-Glutamate <=> L-Glutamine + 5-Phospho-alpha-D-ribose 1-diphosphate + H2O (R01072, EC 2.4.2.14). Catalysed by amidophosphoribosyltransferase: purF (ACEPA4_04255).
  (S)-1-Pyrroline-5-carboxylate <=> L-Glutamate. (S)-1-Pyrroline-5-carboxylate + NAD+ + 2 H2O <=> L-Glutamate + NADH + H+ (R00707, EC 1.2.1.88). Catalysed by RHH-type transcriptional regulator, proline utilization regulon repressor / proline dehydrogenase / delta 1-pyrroline-5-carboxylate dehydrogenase: putA (ACEPA4_01780).
  (S)-1-Pyrroline-5-carboxylate <=> L-Glutamate. (S)-1-Pyrroline-5-carboxylate + NADP+ + 2 H2O <=> L-Glutamate + NADPH + H+ (R00708, EC 1.2.1.88). Catalysed by RHH-type transcriptional regulator, proline utilization regulon repressor / proline dehydrogenase / delta 1-pyrroline-5-carboxylate dehydrogenase: putA.
  L-Alanine <=> Pyruvate. L-Alanine + 2-Oxoglutarate <=> Pyruvate + L-Glutamate (R00258, EC 2.6.1.2). Catalysed by alanine-synthesizing transaminase: ACEPA4_16750.
  2-Oxosuccinamate => Oxaloacetate. 2-Oxosuccinamate + H2O <=> Oxaloacetate + Ammonia (R00348, EC 3.5.1.3). Catalysed by omega-amidase: ACEPA4_13325.
  L-Aspartate <=> L-Asparagine. ATP + L-Aspartate + L-Glutamine + H2O <=> AMP + Diphosphate + L-Asparagine + L-Glutamate (R00578, EC 6.3.5.4). Catalysed by asparagine synthase (glutamine-hydrolysing): asnB (ACEPA4_02590), asnB (ACEPA4_06690), asnB (ACEPA4_13040).
  N6-(1,2-Dicarboxyethyl)-AMP => Fumarate. N6-(1,2-Dicarboxyethyl)-AMP <=> Fumarate + AMP (R01083, EC 4.3.2.2). Catalysed by adenylosuccinate lyase: purB (ACEPA4_12995).
  N-(L-Arginino)succinate => Fumarate. N-(L-Arginino)succinate <=> Fumarate + L-Arginine (R01086, EC 4.3.2.1). Catalysed by argininosuccinate lyase: argH (ACEPA4_13465).

Name of this pathway: Alanine, aspartate and glutamate metabolism - Stenotrophomonas sp. P2112
KEGG pathway stez00250
Class: Metabolism > Amino acid metabolism
